One subsystem of AGORA2 Staphylococcus aureus subsp aureus C427, a genome-scale metabolic model of Staphylococcus aureus subsp aureus C427, version 2.01: 3 reactions and 8 genes.

- 2 proton + 2 superoxide → Hydrogen peroxide + O2 in the cytosol. Superoxide Dismutase (EC 1.15.1.1), encoded by (SASG_RS16825 or SASG_RS10160) or (SASG_RS16825 or SASG_RS10160). KEGG R00275; MetaNetX MNXR104498.
- Hydrogen peroxide + Reduced thioredoxin → 2 Water + Oxidized thioredoxin in the cytosol. hydrogen peroxide reductase (thioredoxin) (EC 1.11.1.7), encoded by SASG_RS15465 or SASG_RS07815 or SASG_RS06630 or SASG_RS06655 or SASG_RS12465. MetaNetX MNXR84323.
- 2 Hydrogen peroxide → 2 Water + O2 in the cytosol. Hydrogen-Peroxide:Hydrogen-Peroxide Oxidoreductase Ec:1.11.1.6, encoded by SASG_RS08805. MetaNetX MNXR1045.

Genes: SASG_RS16825, SASG_RS10160, SASG_RS15465, SASG_RS07815, SASG_RS06630, SASG_RS06655, SASG_RS12465, SASG_RS08805

Subsystem: ROS detoxification